Carbon metabolism - Schinkia acidoalkalinis CFF1
KEGG pathway sacl01200
Organism: Schinkia acidoalkalinis CFF1
Genes are placed on KEGG's reference pathway by orthology. The organism may not use every step.
Only part of this genome's gene assignments is listed here.
Class: Pathway map

Carbon metabolism is the most basic aspect of life. This map presents an overall view of central carbon metabolism, where the number of carbons is shown for each compound denoted by a circle, excluding a cofactor (CoA, CoM, THF, or THMPT) that is replaced by an asterisk. The map contains carbon utilization pathways of glycolysis (map00010), pentose phosphate pathway (map00030), and citrate cycle (map00020), and six known carbon fixation pathways (map00710 and map00720) as well as some pathways of methane metabolism (map00680). The six carbon fixation pathways are: (1) reductive pentose phosphate cycle (Calvin cycle) in plants and cyanobacteria that perform oxygenic photosynthesis, (2) reductive citrate cycle in photosynthetic green sulfur bacteria and some chemolithoautotrophs, (3) 3-hydroxypropionate bi-cycle in photosynthetic green nonsulfur bacteria, two variants of 4-hydroxybutyrate pathways in Crenarchaeota called (4) hydroxypropionate-hydroxybutyrate cycle and (5) dicarboxylate-hydroxybutyrate cycle, and (6) reductive acetyl-CoA pathway in methanogenic bacteria.

## Glycine cleavage system (module M00621, partly present)
Step 1: Glycine + Lipoylprotein => [Protein]-S8-aminomethyldihydrolipoyllysine + CO2. Reaction R03425.
Step 2: [Protein]-S8-aminomethyldihydrolipoyllysine + Tetrahydrofolate <=> Dihydrolipoylprotein + 5,10-Methylenetetrahydrofolate + Ammonia (R04125, EC 2.1.2.10). Catalysed by glycine cleavage system T protein (aminomethyltransferase): gcvT (ACNQFZ_17100).
Step 3: Dihydrolipoylprotein => Lipoylprotein. Dihydrolipoylprotein + NAD+ <=> Lipoylprotein + NADH + H+ (R03815, EC 1.8.1.4). Catalysed by dihydrolipoyl dehydrogenase: lpdA (ACNQFZ_03910), lpdA (ACNQFZ_17360).
Step 4: From the substrate of step 2: Glycine + Tetrahydrofolate => Ammonia + 5,10-Methylenetetrahydrofolate. Glycine + Tetrahydrofolate + NAD+ <=> 5,10-Methylenetetrahydrofolate + Ammonia + CO2 + NADH + H+ (R01221, EC 1.4.1.27). Catalysed by dihydrolipoyl dehydrogenase: lpdA; glycine cleavage system T protein (aminomethyltransferase): gcvT.

## Further reactions
(R)-Methylmalonyl-CoA <=> Succinyl-CoA (R00833, EC 5.4.99.2). Catalysed by methylmalonyl-CoA mutase: scpA (ACNQFZ_17385).
Fumarate <=> (S)-Malate. (S)-Malate <=> Fumarate + H2O (R01082, EC 4.2.1.2). Catalysed by fumarate hydratase, class II: fumC (ACNQFZ_06140).
Succinate <=> Succinyl-CoA. ATP + Succinate + CoA <=> ADP + Orthophosphate + Succinyl-CoA (R00405, EC 6.2.1.5). Catalysed by succinyl-CoA synthetase alpha subunit: sucD (ACNQFZ_03195); succinyl-CoA synthetase beta subunit: sucC (ACNQFZ_03200).
Pyruvate => Oxaloacetate. ATP + Pyruvate + HCO3- <=> ADP + Orthophosphate + Oxaloacetate (R00344, EC 6.4.1.1). Catalysed by pyruvate carboxylase: pyc (ACNQFZ_04675).
Phosphoenolpyruvate => Pyruvate. ATP + Pyruvate <=> ADP + Phosphoenolpyruvate (R00200, EC 2.7.1.40). Catalysed by pyruvate kinase: pyk (ACNQFZ_15580).
Isocitrate => Glyoxylate. Isocitrate <=> Succinate + Glyoxylate (R00479, EC 4.1.3.1). Catalysed by isocitrate/methylisocitrate lyase: aceA (ACNQFZ_05905).
Pyruvate => Acetyl-CoA. Pyruvate + CoA + NAD+ <=> Acetyl-CoA + CO2 + NADH + H+ (R00209, EC 1.2.1.104). Catalysed by dihydrolipoyl dehydrogenase: lpdA.
2-Oxoglutarate => Succinyl-CoA. 2-Oxoglutarate + CoA + NAD+ <=> Succinyl-CoA + CO2 + NADH + H+ (R08549, EC 1.2.1.105). Catalysed by dihydrolipoyl dehydrogenase: lpdA.
L-Serine => Ammonia + Pyruvate. L-Serine <=> Pyruvate + Ammonia (R00220, EC 4.3.1.19). Catalysed by threonine dehydratase: ilvA (ACNQFZ_01865).
